# Cardiolipin Biosynthesis CL(11:0/13:0/a-17:0/22:0) (SMP0183735, PW185427)

Organism: Homo sapiens
Category: Metabolite Pathway / Metabolic

## Summary
Cardiolipin (CL) is an important component of the inner mitochondrial membrane where it constitutes about 20% of the total lipid composition. It is essential for the optimal function of numerous enzymes that are involved in mitochondrial energy metabolism (Wikipedia). Cardiolipin biosynthesis occurs mainly in the mitochondria, but there also exists an alternative synthesis route for CDP-diacylglycerol that takes place in the endoplasmic reticulum. This second route may supplement this pathway. All membrane-localized enzymes are coloured dark green in the image. First, dihydroxyacetone phosphate (or glycerone phosphate) from glycolysis is used by the cytosolic enzyme glycerol-3-phosphate dehydrogenase [NAD(+)] to synthesize sn-glycerol 3-phosphate. Second, the mitochondrial outer membrane enzyme glycerol-3-phosphate acyltransferase esterifies an acyl-group to the sn-1 position of sn-glycerol 3-phosphate to form 1-acyl-sn-glycerol 3-phosphate (lysophosphatidic acid or LPA). Third, the enzyme 1-acyl-sn-glycerol-3-phosphate acyltransferase converts LPA into phosphatidic acid (PA or 1,2-diacyl-sn-glycerol 3-phosphate) by esterifying an acyl-group to the sn-2 position of the glycerol backbone. PA is then transferred to the inner mitochondrial membrane to continue cardiolipin synthesis. Fourth, magnesium-dependent phosphatidate cytidylyltransferase catalyzes the conversion of PA into CDP-diacylglycerol. Fifth, CDP-diacylglycerol--glycerol-3-phosphate 3-phosphatidyltransferase synthesizes phosphatidylglycerophosphate (PGP). Sixth, phosphatidylglycerophosphatase and protein-tyrosine phosphatase dephosphorylates PGP to form phosphatidylglycerol (PG). Last, cardiolipin synthase catalyzes the synthesis of cardiolipin by transferring a phosphatidyl group from a second CDP-diacylglycerol to PG. It requires a divalent metal cation cofactor.

## References
PMID 16678169, PMID 21173190, PMID 22409430, PMID 18238778, PMID 16460752, PMID 24549054, PMID 7772607, PMID 14702039, PMID 17974005